One subsystem of Generated by homology with MetaCyc database (JunGeng/Microbiota-D3), a genome-scale metabolic model of Limosilactobacillus vaginalis DSM 5837 = ATCC 49540: 6 reactions and 5 genes.

- guanine + H+ + H2O => ammonium + xanthine in the system. guanine deaminase (EC 3.5.4.3), encoded by WP_003716648.1.
- L-serine + H4PteGlun <=> glycine + (-)CH2H4folate + H2O in the system. serine hydroxymethyltransferase;5,10-methylenetetrahydrofolate:glycine hydroxymethyltransferase (EC 2.1.2.1), encoded by WP_003716566.1.
- (-)CH2H4folate + NADP+ <=> 5-10-METHENYL-THF-GLU-N + NADPH in the system. NADP-dependent methylene tetrahydrofolate dehydrogenase;NADP+-dependent methylenetetrahydrofolate dehydrogenase;NADP-dependent methylenetetrahydrofolate dehydrogenase;5,10-methylenetetrahydrofolate:NADP+ oxidoreductase (EC 1.5.1.5), encoded by folD [WP_003717327.1].
- 5-10-METHENYL-THF-GLU-N + H2O <=> FORMYL-THF-GLU-N + H+ in the system. methenyl tetrahydrofolate cyclohydrolase;methenyltetrahydrofolate cyclohydrolase;5,10-methenyltetrahydrofolate 5-hydrolase (decyclizing);5,10-methenyl-tetrahydropteroyl-[gamma-Glu] 5-hydrolase (decyclizing) (EC 3.5.4.9), encoded by folD [WP_003717327.1].
- acetate + ATP <=> acetyl phosphate + ADP in the system. acetate kinase (EC 2.7.2.1), encoded by N4627_RS02705 [WP_003717758.1].
- acetyl-CoA + phosphate <=> acetyl phosphate + CoA in the system. phosphate acetyltransferase;phosphotransacetylase (EC 2.3.1.8), encoded by pta [WP_003717612.1].

Subsystem: purine nucleobases degradation II (anaerobic)